Amino sugar and nucleotide sugar metabolism in Sphingomonas sp. SKA58
Subsystem of Sphingomonas_sp._SKA58_SEED_model (yw595/SEED), a genome-scale metabolic model of Sphingomonas sp. SKA58. It holds 10 reactions and 9 genes.
The model file names no subsystems; reactions are grouped by the subsystem or pathway that their identifiers have in BiGG, VMH, KEGG or MetaCyc, so a group may be only a fragment of its pathway.

- Acetyl-CoA + D-Glucosamine1-phosphate -> CoA + H+ + N-Acetyl-D-glucosamine1-phosphate in the cytosol. Acetyl-CoA:D-glucosamine-1-phosphate N-acetyltransferase (EC 2.3.1.4), encoded by peg.1235.
- UTP + N-Acetyl-D-glucosamine1-phosphate <-> PPi + UDP-N-acetylglucosamine in the cytosol. UTP:N-acetyl-alpha-D-glucosamine-1-phosphate uridylyltransferase (EC 2.7.7.23), encoded by peg.1235.
- H2O + UDP-N-acetylglucosamine <-> UDP + N-Acetyl-D-mannosamine in the cytosol. UDP-N-acetyl-D-glucosamine 2-epimerase (EC 5.1.3.14), encoded by peg.80.
- UDP-N-acetylglucosamine <-> UDP-N-acetyl-D-mannosamine in the cytosol. UDP-N-acetyl-D-glucosamine 2-epimerase (EC 5.1.3.14), encoded by peg.80.
- UDP-N-acetylglucosamine <-> UDP-N-acetyl-D-galactosamine in the cytosol. UDP-N-acetyl-D-glucosamine 4-epimerase (EC 5.1.3.7), encoded by (peg.1835) or (peg.1518).
- UDP-N-acetylglucosamine + Phosphoenolpyruvate <-> Phosphate + H+ + UDP-N-acetylglucosamine enolpyruvate in the cytosol. Phosphoenolpyruvate:UDP-N-acetyl-D-glucosamine (EC 2.5.1.7), encoded by peg.2712.
- NADPH + H+ + UDP-N-acetylglucosamine enolpyruvate -> NADP + UDP-MurNAc in the cytosol. UDP-N-acetylmuramate:NADP+ oxidoreductase (EC 1.1.1.158, 1.3.1.98), encoded by peg.2529.
- H2O + N-Acetyl-D-glucosamine 6-phosphate <-> Acetate + D-Glucosamine phosphate in the cytosol. N-Acetyl-D-glucosamine-6-phosphate amidohydrolase (EC 3.5.1.25), encoded by peg.3143.
- D-Glucosamine1-phosphate <-> D-Glucosamine phosphate in the cytosol. D-Glucosamine 1-phosphate 1,6-phosphomutase (EC 5.4.2.2), encoded by peg.1562.
- H2O + D-Glucosamine phosphate -> NH3 + D-fructose-6-phosphate in the cytosol. D-Glucosamine-6-phosphate ketol-isomerase(deaminating) (EC 3.5.99.6), encoded by peg.3142.

Genes: peg.1235, peg.80, peg.1835, peg.1518, peg.3143, peg.2529, peg.2712, peg.1562, peg.3142